bin6_SPAdes_re-assembly_contigs.fa_assembly.RAST.mdl (vicru93/Community-scale-metabolic-modelling-in-AD): Reactions with no subsystem (part 2 of 2)
Organism: an organism or community that the file does not name
107 reactions and 238 genes.

reaction | equation | compartment | EC | gene rule | PMID
rxn05398_c0: 11-methyl-3-hydroxy-dodecanoyl-ACP hydro-lyase | 11-methyl-3-hydroxy-dodecanoyl-ACP <-> H2O + 11-methyl-trans-dodec-2-enoyl-ACP | cytosol | 4.2.1.0 | bin6_SPAdes_re-assembly_contigs.fa_assembly.RAST.CDS.1656 and bin6_SPAdes_re-assembly_contigs.fa_assembly.RAST.CDS.1656_mRNA | -
rxn10237_c0: isohexadecanoyl-phosphatidylserine decarboxylase | 2 H+ + Diisohexadecanoylphosphatidylserine -> CO2 + Diisohexadecanoylphosphatidylethanolamine | cytosol | 4.1.1.65 | bin6_SPAdes_re-assembly_contigs.fa_assembly.RAST.CDS.2570_mRNA and bin6_SPAdes_re-assembly_contigs.fa_assembly.RAST.CDS.2570 | -
rxn05381_c0: 14-methyl-3-hydroxy-hexa-decanoyl-ACP hydro-lyase | 14-methyl-3-hydroxy-hexa-decanoyl-ACP <-> H2O + 14-methyl-trans-hexa-dec-2-enoyl-ACP | cytosol | 4.2.1.0 | bin6_SPAdes_re-assembly_contigs.fa_assembly.RAST.CDS.1656 and bin6_SPAdes_re-assembly_contigs.fa_assembly.RAST.CDS.1656_mRNA | -
rxn12643_c0: aminopeptidase | H2O + Ala-Leu -> L-Alanine + L-Leucine | cytosol | 3.4.13.18 | (bin6_SPAdes_re-assembly_contigs.fa_assembly.RAST.CDS.453 and bin6_SPAdes_re-assembly_contigs.fa_assembly.RAST.CDS.453_mRNA) or (bin6_SPAdes_re-assembly_contigs.fa_assembly.RAST.CDS.1940 and bin6_SPAdes_re-assembly_contigs.fa_assembly.RAST.CDS.1940_mRNA) | -
rxn00411_c0: CTP:pyruvate 2-O-phosphotransferase | Pyruvate + CTP -> Phosphoenolpyruvate + H+ + CDP | cytosol | 2.7.1.40 | bin6_SPAdes_re-assembly_contigs.fa_assembly.RAST.CDS.1258_mRNA and bin6_SPAdes_re-assembly_contigs.fa_assembly.RAST.CDS.1258 | -
rxn05406_c0: 15-methyl-3-hydroxy-hexa-decanoyl-ACP hydro-lyase | 15-methyl-3-hydroxy-hexa-decanoyl-ACP <-> H2O + 15-methyl-trans-hexa-dec-2-enoyl-ACP | cytosol | 4.2.1.0 | bin6_SPAdes_re-assembly_contigs.fa_assembly.RAST.CDS.1656 and bin6_SPAdes_re-assembly_contigs.fa_assembly.RAST.CDS.1656_mRNA | -
rxn05251_c0: FACOAL170(anteiso) | ATP + CoA + fa12 -> PPi + AMP + fa12coa | cytosol | 6.2.1.3 | bin6_SPAdes_re-assembly_contigs.fa_assembly.RAST.CDS.811_mRNA and bin6_SPAdes_re-assembly_contigs.fa_assembly.RAST.CDS.1731_mRNA and bin6_SPAdes_re-assembly_contigs.fa_assembly.RAST.CDS.1650 and bin6_SPAdes_re-assembly_contigs.fa_assembly.RAST.CDS.1650_mRNA and bin6_SPAdes_re-assembly_contigs.fa_assembly.RAST.CDS.1731 and bin6_SPAdes_re-assembly_contigs.fa_assembly.RAST.CDS.811 | -
rxn10215_c0: anteisoheptadecanoyl-1-acylglycerol-3-phosphate O-acyltransferase | fa12coa + 1-anteisoheptadecanoyl-sn-glycerol 3-phosphate -> CoA + H+ + 1,2-dianteisoheptadecanoyl-sn-glycerol 3-phosphate | cytosol | 2.3.1.51 | bin6_SPAdes_re-assembly_contigs.fa_assembly.RAST.CDS.1979 | -
rxn10221_c0: anteisoheptadecanoyl-phosphatidate cytidylyltransferase | CTP + 1,2-dianteisoheptadecanoyl-sn-glycerol 3-phosphate -> PPi + H+ + CDP-1,2-dianteisoheptadecanoylglycerol | cytosol | 2.7.7.41 | bin6_SPAdes_re-assembly_contigs.fa_assembly.RAST.CDS.2431 and bin6_SPAdes_re-assembly_contigs.fa_assembly.RAST.CDS.2431_mRNA | -
rxn10260_c0: anteisoheptadecanoyl-CDPdiacylglycerol:sn-glycerol-3-phosphate 3-phosphatidyltransferase | Glycerol-3-phosphate + CDP-1,2-dianteisoheptadecanoylglycerol <-> CMP + Dianteisoheptadecanoylphosphatidylglycerophosphate | cytosol | 2.7.8.5 | bin6_SPAdes_re-assembly_contigs.fa_assembly.RAST.CDS.1015 and bin6_SPAdes_re-assembly_contigs.fa_assembly.RAST.CDS.1015_mRNA | -
rxn10236_c0: anteisopentadecanoyl-phosphatidylserine decarboxylase | 2 H+ + Dianteisopentadecanoylphosphatidylserine -> CO2 + Dianteisopentadecanoylphosphatidylethanolamine | cytosol | 4.1.1.65 | bin6_SPAdes_re-assembly_contigs.fa_assembly.RAST.CDS.2570_mRNA and bin6_SPAdes_re-assembly_contigs.fa_assembly.RAST.CDS.2570 | -
rxn03269_c0: dTDP-6-deoxy-L-mannose:NADP+ 4-oxidoreductase | NADP + GDP-L-rhamnose <-> NADPH + H+ + GDP-4-oxo-L-rhamnose | cytosol | 1.1.1.133 | bin6_SPAdes_re-assembly_contigs.fa_assembly.RAST.CDS.652 and bin6_SPAdes_re-assembly_contigs.fa_assembly.RAST.CDS.1799_mRNA and bin6_SPAdes_re-assembly_contigs.fa_assembly.RAST.CDS.1799 and bin6_SPAdes_re-assembly_contigs.fa_assembly.RAST.CDS.652_mRNA | -
rxn10012_c0: acyl-CoA dehydrogenase (decanoyl-CoA) | NADH + H+ + (2E)-Decenoyl-CoA -> NAD + Decanoyl-CoA | cytosol | - | bin6_SPAdes_re-assembly_contigs.fa_assembly.RAST.CDS.2591_mRNA and bin6_SPAdes_re-assembly_contigs.fa_assembly.RAST.CDS.2591 | -
rxn10235_c0: isopentadecanoyl-phosphatidylserine decarboxylase | 2 H+ + Diisopentadecanoylphosphatidylserine -> CO2 + Diisopentadecanoylphosphatidylethanolamine | cytosol | 4.1.1.65 | bin6_SPAdes_re-assembly_contigs.fa_assembly.RAST.CDS.2570_mRNA and bin6_SPAdes_re-assembly_contigs.fa_assembly.RAST.CDS.2570 | -
rxn05373_c0: 10-methyl-3-hydroxy-dodecanoyl-ACP hydro-lyase | 10-methyl-3-hydroxy-dodecanoyl-ACP <-> H2O + 10-methyl-trans-dodec-2-enoyl-ACP | cytosol | 4.2.1.0 | bin6_SPAdes_re-assembly_contigs.fa_assembly.RAST.CDS.1656 and bin6_SPAdes_re-assembly_contigs.fa_assembly.RAST.CDS.1656_mRNA | -
rxn05460_c0: 3-Oxooctodecanoyl-ACP:malonyl-[acyl-carrier-protein] C-acyltransferase (decarboxylating) | hexadecanoyl-acp + Malonyl-acyl-carrierprotein- -> CO2 + ACP + 3-Oxooctodecanoyl-ACP | cytosol | 2.3.1.0 | bin6_SPAdes_re-assembly_contigs.fa_assembly.RAST.CDS.2217 and bin6_SPAdes_re-assembly_contigs.fa_assembly.RAST.CDS.1028 and bin6_SPAdes_re-assembly_contigs.fa_assembly.RAST.CDS.2217_mRNA and bin6_SPAdes_re-assembly_contigs.fa_assembly.RAST.CDS.1028_mRNA | -
rxn05461_c0: 3-Hydroxyoctodecanoyl-ACP:NADP+ oxidoreductase | NADPH + H+ + 3-Oxooctodecanoyl-ACP <-> NADP + 3-Hydroxyoctodecanoyl-ACP | cytosol | 1.1.1.0 | bin6_SPAdes_re-assembly_contigs.fa_assembly.RAST.CDS.1030 | -
rxn05462_c0: trans-Octodec-2-enoyl-ACP hydro-lyase | 3-Hydroxyoctodecanoyl-ACP <-> H2O + trans-Octodec-2-enoyl-ACP | cytosol | 4.2.1.0 | bin6_SPAdes_re-assembly_contigs.fa_assembly.RAST.CDS.1656 and bin6_SPAdes_re-assembly_contigs.fa_assembly.RAST.CDS.1656_mRNA | -
rxn10313_c0: isopentadecanoyl-lipoteichoic acid synthesis (n=24), linked, N-acetylglucosamine substituted | 24 UDP-N-acetylglucosamine + Isopentadecanoyllipoteichoic acid (n=24), linked, unsubstituted <-> 24 UDP + Isopentadecanoyllipoteichoic acid (n=24), linked, N-acetyl-D-glucosamine | cytosol | 2.7.8.- | bin6_SPAdes_re-assembly_contigs.fa_assembly.RAST.CDS.772 and bin6_SPAdes_re-assembly_contigs.fa_assembly.RAST.CDS.772_mRNA | -
rxn05294_c0: DNA synthesis | 0.516638 dATP + 0.516638 dGTP + 0.516638 dCTP + 0.516638 TTP -> DNA + 2.06655 PPi | cytosol | - | bin6_SPAdes_re-assembly_contigs.fa_assembly.RAST.CDS.1429_mRNA and bin6_SPAdes_re-assembly_contigs.fa_assembly.RAST.CDS.77 and bin6_SPAdes_re-assembly_contigs.fa_assembly.RAST.CDS.538_mRNA and bin6_SPAdes_re-assembly_contigs.fa_assembly.RAST.CDS.587 and bin6_SPAdes_re-assembly_contigs.fa_assembly.RAST.CDS.833 and bin6_SPAdes_re-assembly_contigs.fa_assembly.RAST.CDS.1153_mRNA and bin6_SPAdes_re-assembly_contigs.fa_assembly.RAST.CDS.586 and bin6_SPAdes_re-assembly_contigs.fa_assembly.RAST.CDS.1150_mRNA and bin6_SPAdes_re-assembly_contigs.fa_assembly.RAST.CDS.16 and bin6_SPAdes_re-assembly_contigs.fa_assembly.RAST.CDS.1737_mRNA and bin6_SPAdes_re-assembly_contigs.fa_assembly.RAST.CDS.1429 and bin6_SPAdes_re-assembly_contigs.fa_assembly.RAST.CDS.1153 and bin6_SPAdes_re-assembly_contigs.fa_assembly.RAST.CDS.1150 and bin6_SPAdes_re-assembly_contigs.fa_assembly.RAST.CDS.1737 and bin6_SPAdes_re-assembly_contigs.fa_assembly.RAST.CDS.169 and bin6_SPAdes_re-assembly_contigs.fa_assembly.RAST.CDS.587_mRNA and bin6_SPAdes_re-assembly_contigs.fa_assembly.RAST.CDS.169_mRNA and bin6_SPAdes_re-assembly_contigs.fa_assembly.RAST.CDS.76 and bin6_SPAdes_re-assembly_contigs.fa_assembly.RAST.CDS.77_mRNA and bin6_SPAdes_re-assembly_contigs.fa_assembly.RAST.CDS.1987 and bin6_SPAdes_re-assembly_contigs.fa_assembly.RAST.CDS.428 and bin6_SPAdes_re-assembly_contigs.fa_assembly.RAST.CDS.586_mRNA and bin6_SPAdes_re-assembly_contigs.fa_assembly.RAST.CDS.1987_mRNA and bin6_SPAdes_re-assembly_contigs.fa_assembly.RAST.CDS.833_mRNA and bin6_SPAdes_re-assembly_contigs.fa_assembly.RAST.CDS.76_mRNA and bin6_SPAdes_re-assembly_contigs.fa_assembly.RAST.CDS.428_mRNA and bin6_SPAdes_re-assembly_contigs.fa_assembly.RAST.CDS.16_mRNA and bin6_SPAdes_re-assembly_contigs.fa_assembly.RAST.CDS.538 | -
rxn10234_c0: isotetradecanoyl-phosphatidylserine decarboxylase | 2 H+ + Diisotetradecanoylphosphatidylserine -> CO2 + Diisotetradecanoylphosphatidylethanolamine | cytosol | 4.1.1.65 | bin6_SPAdes_re-assembly_contigs.fa_assembly.RAST.CDS.2570_mRNA and bin6_SPAdes_re-assembly_contigs.fa_assembly.RAST.CDS.2570 | -
rxn05247_c0: FACOAL140(ISO) | ATP + CoA + fa1 -> PPi + AMP + fa1coa | cytosol | 6.2.1.3 | bin6_SPAdes_re-assembly_contigs.fa_assembly.RAST.CDS.811_mRNA and bin6_SPAdes_re-assembly_contigs.fa_assembly.RAST.CDS.1731_mRNA and bin6_SPAdes_re-assembly_contigs.fa_assembly.RAST.CDS.1650 and bin6_SPAdes_re-assembly_contigs.fa_assembly.RAST.CDS.1650_mRNA and bin6_SPAdes_re-assembly_contigs.fa_assembly.RAST.CDS.1731 and bin6_SPAdes_re-assembly_contigs.fa_assembly.RAST.CDS.811 | -
rxn10216_c0: isotetradecanoyl-1-acylglycerol-3-phosphate O-acyltransferase | fa1coa + 1-isotetradecanoyl-sn-glycerol 3-phosphate -> CoA + H+ + 1,2-diisotetradecanoyl-sn-glycerol 3-phosphate | cytosol | 2.3.1.51 | bin6_SPAdes_re-assembly_contigs.fa_assembly.RAST.CDS.1979 | -
rxn10222_c0: isotetradecanoyl-phosphatidate cytidylyltransferase | CTP + 1,2-diisotetradecanoyl-sn-glycerol 3-phosphate -> PPi + H+ + CDP-1,2-diisotetradecanoylglycerol | cytosol | 2.7.7.41 | bin6_SPAdes_re-assembly_contigs.fa_assembly.RAST.CDS.2431 and bin6_SPAdes_re-assembly_contigs.fa_assembly.RAST.CDS.2431_mRNA | -
rxn10261_c0: isotetradecanoyl-CDPdiacylglycerol:sn-glycerol-3-phosphate 3-phosphatidyltransferase | Glycerol-3-phosphate + CDP-1,2-diisotetradecanoylglycerol <-> CMP + Diisotetradecanoylphosphatidylglycerophosphate | cytosol | 2.7.8.5 | bin6_SPAdes_re-assembly_contigs.fa_assembly.RAST.CDS.1015 and bin6_SPAdes_re-assembly_contigs.fa_assembly.RAST.CDS.1015_mRNA | -
rxn12206_c0: malonate carboxy-lyase (biotin-independent/biotin-dependent) | H+ + Malonate -> CO2 + Acetate | cytosol | 4.1.1.89, 4.1.1.88 | bin6_SPAdes_re-assembly_contigs.fa_assembly.RAST.CDS.1818_mRNA and bin6_SPAdes_re-assembly_contigs.fa_assembly.RAST.CDS.1818 | -
rxn07438_c0: peptide-methionine:thioredoxin-disulfide S-oxidoreductase | H2O + trdox + Peptide-L-methionine <-> trdrd + Peptide-L-methionine (R)-S-oxide | cytosol | 1.8.4.12 | bin6_SPAdes_re-assembly_contigs.fa_assembly.RAST.CDS.106 and bin6_SPAdes_re-assembly_contigs.fa_assembly.RAST.CDS.106_mRNA | -
rxn05252_c0: FACOAL170(ISO) | ATP + CoA + fa11 -> PPi + AMP + fa11coa | cytosol | 6.2.1.3 | bin6_SPAdes_re-assembly_contigs.fa_assembly.RAST.CDS.811_mRNA and bin6_SPAdes_re-assembly_contigs.fa_assembly.RAST.CDS.1731_mRNA and bin6_SPAdes_re-assembly_contigs.fa_assembly.RAST.CDS.1650 and bin6_SPAdes_re-assembly_contigs.fa_assembly.RAST.CDS.1650_mRNA and bin6_SPAdes_re-assembly_contigs.fa_assembly.RAST.CDS.1731 and bin6_SPAdes_re-assembly_contigs.fa_assembly.RAST.CDS.811 | -
rxn10214_c0: isoheptadecanoyl-1-acylglycerol-3-phosphate O-acyltransferase | fa11coa + 1-isoheptadecanoyl-sn-glycerol 3-phosphate -> CoA + H+ + 1,2-diisoheptadecanoyl-sn-glycerol 3-phosphate | cytosol | 2.3.1.51 | bin6_SPAdes_re-assembly_contigs.fa_assembly.RAST.CDS.1979 | -
rxn10220_c0: isoheptadecanoyl-phosphatidate cytidylyltransferase | CTP + 1,2-diisoheptadecanoyl-sn-glycerol 3-phosphate -> PPi + H+ + CDP-1,2-diisoheptadecanoylglycerol | cytosol | 2.7.7.41 | bin6_SPAdes_re-assembly_contigs.fa_assembly.RAST.CDS.2431 and bin6_SPAdes_re-assembly_contigs.fa_assembly.RAST.CDS.2431_mRNA | -
rxn10259_c0: isoheptadecanoyl-CDPdiacylglycerol:sn-glycerol-3-phosphate 3-phosphatidyltransferase | Glycerol-3-phosphate + CDP-1,2-diisoheptadecanoylglycerol <-> CMP + Diisoheptadecanoylphosphatidylglycerophosphate | cytosol | 2.7.8.5 | bin6_SPAdes_re-assembly_contigs.fa_assembly.RAST.CDS.1015 and bin6_SPAdes_re-assembly_contigs.fa_assembly.RAST.CDS.1015_mRNA | -
rxn10233_c0: anteisoheptadecanoyl-phosphatidylserine decarboxylase | 2 H+ + Dianteisoheptadecanoylphosphatidylserine -> CO2 + Dianteisoheptadecanoylphosphatidylethanolamine | cytosol | 4.1.1.65 | bin6_SPAdes_re-assembly_contigs.fa_assembly.RAST.CDS.2570_mRNA and bin6_SPAdes_re-assembly_contigs.fa_assembly.RAST.CDS.2570 | -
rxn05361_c0: 4-methyl-3-hydroxy-hexanoyl-ACP hydro-lyase | 4-methyl-3-hydroxy-hexanoyl-ACP <-> H2O + 4-methyl-trans-hex-2-enoyl-ACP | cytosol | 4.2.1.0 | bin6_SPAdes_re-assembly_contigs.fa_assembly.RAST.CDS.1656 and bin6_SPAdes_re-assembly_contigs.fa_assembly.RAST.CDS.1656_mRNA | -
rxn10309_c0: stearoyl-lipoteichoic acid synthesis (n=24), linked, N-acetylglucosamine substituted | 24 UDP-N-acetylglucosamine + Stearoyllipoteichoic acid (n=24), linked, unsubstituted <-> 24 UDP + Stearoyllipoteichoic acid (n=24), linked, N-acetyl-D-glucosamine | cytosol | 2.7.8.- | bin6_SPAdes_re-assembly_contigs.fa_assembly.RAST.CDS.772 and bin6_SPAdes_re-assembly_contigs.fa_assembly.RAST.CDS.772_mRNA | -
rxn05249_c0: FACOAL150(ISO) | ATP + CoA + fa3 -> PPi + AMP + fa3coa | cytosol | 6.2.1.3 | bin6_SPAdes_re-assembly_contigs.fa_assembly.RAST.CDS.811_mRNA and bin6_SPAdes_re-assembly_contigs.fa_assembly.RAST.CDS.1731_mRNA and bin6_SPAdes_re-assembly_contigs.fa_assembly.RAST.CDS.1650 and bin6_SPAdes_re-assembly_contigs.fa_assembly.RAST.CDS.1650_mRNA and bin6_SPAdes_re-assembly_contigs.fa_assembly.RAST.CDS.1731 and bin6_SPAdes_re-assembly_contigs.fa_assembly.RAST.CDS.811 | -
rxn10217_c0: isopentadecanoyl-1-acylglycerol-3-phosphate O-acyltransferase | fa3coa + 1-isopentadecanoyl-sn-glycerol 3-phosphate -> CoA + H+ + 1,2-diisopentadecanoyl-sn-glycerol 3-phosphate | cytosol | 2.3.1.51 | bin6_SPAdes_re-assembly_contigs.fa_assembly.RAST.CDS.1979 | -
rxn10223_c0: isopentadecanoyl-phosphatidate cytidylyltransferase | CTP + 1,2-diisopentadecanoyl-sn-glycerol 3-phosphate -> PPi + H+ + CDP-1,2-diisopentadecanoylglycerol | cytosol | 2.7.7.41 | bin6_SPAdes_re-assembly_contigs.fa_assembly.RAST.CDS.2431 and bin6_SPAdes_re-assembly_contigs.fa_assembly.RAST.CDS.2431_mRNA | -
rxn10262_c0: isopentadecanoyl-CDPdiacylglycerol:sn-glycerol-3-phosphate 3-phosphatidyltransferase | Glycerol-3-phosphate + CDP-1,2-diisopentadecanoylglycerol <-> CMP + Diisopentadecanoylphosphatidylglycerophosphate | cytosol | 2.7.8.5 | bin6_SPAdes_re-assembly_contigs.fa_assembly.RAST.CDS.1015 and bin6_SPAdes_re-assembly_contigs.fa_assembly.RAST.CDS.1015_mRNA | -
rxn10315_c0: isohexadecanoyl-lipoteichoic acid synthesis (n=24), linked, N-acetylglucosamine substituted | 24 UDP-N-acetylglucosamine + Isohexadecanoyllipoteichoic acid (n=24), linked, unsubstituted <-> 24 UDP + Isohexadecanoyllipoteichoic acid (n=24), linked, N-acetyl-D-glucosamine | cytosol | 2.7.8.- | bin6_SPAdes_re-assembly_contigs.fa_assembly.RAST.CDS.772 and bin6_SPAdes_re-assembly_contigs.fa_assembly.RAST.CDS.772_mRNA | -
rxn05740_c0: 1,4-alpha-glucan-branching enzyme | Phosphate + Glycogen <-> Glucose-1-phosphate + glycogen(n-1) | cytosol | - | bin6_SPAdes_re-assembly_contigs.fa_assembly.RAST.CDS.2371 and bin6_SPAdes_re-assembly_contigs.fa_assembly.RAST.CDS.2371_mRNA | -
rxn05295_c0: mRNA synthesis | 0.524496 ATP + 0.644609 GTP + 0.400378 CTP + 0.432409 UTP -> mRNA + 2.00189 PPi | cytosol | - | bin6_SPAdes_re-assembly_contigs.fa_assembly.RAST.CDS.622_mRNA and bin6_SPAdes_re-assembly_contigs.fa_assembly.RAST.CDS.748_mRNA and bin6_SPAdes_re-assembly_contigs.fa_assembly.RAST.CDS.1942_mRNA and bin6_SPAdes_re-assembly_contigs.fa_assembly.RAST.CDS.459 and bin6_SPAdes_re-assembly_contigs.fa_assembly.RAST.CDS.747 and bin6_SPAdes_re-assembly_contigs.fa_assembly.RAST.CDS.459_mRNA and bin6_SPAdes_re-assembly_contigs.fa_assembly.RAST.CDS.328_mRNA and bin6_SPAdes_re-assembly_contigs.fa_assembly.RAST.CDS.1438 and bin6_SPAdes_re-assembly_contigs.fa_assembly.RAST.CDS.328 and bin6_SPAdes_re-assembly_contigs.fa_assembly.RAST.CDS.1438_mRNA and bin6_SPAdes_re-assembly_contigs.fa_assembly.RAST.CDS.748 and bin6_SPAdes_re-assembly_contigs.fa_assembly.RAST.CDS.1049_mRNA and bin6_SPAdes_re-assembly_contigs.fa_assembly.RAST.CDS.622 and bin6_SPAdes_re-assembly_contigs.fa_assembly.RAST.CDS.747_mRNA and bin6_SPAdes_re-assembly_contigs.fa_assembly.RAST.CDS.1942 and bin6_SPAdes_re-assembly_contigs.fa_assembly.RAST.CDS.1049 | -
rxn10013_c0: acyl-CoA dehydrogenase (dodecanoyl-CoA) | NADH + H+ + (2E)-Dodecenoyl-CoA -> NAD + Lauroyl-CoA | cytosol | - | bin6_SPAdes_re-assembly_contigs.fa_assembly.RAST.CDS.2591_mRNA and bin6_SPAdes_re-assembly_contigs.fa_assembly.RAST.CDS.2591 | -
rxn10232_c0: isoheptadecanoyl-phosphatidylserine decarboxylase | 2 H+ + Diisoheptadecanoylphosphatidylserine -> CO2 + Diisoheptadecanoylphosphatidylethanolamine | cytosol | 4.1.1.65 | bin6_SPAdes_re-assembly_contigs.fa_assembly.RAST.CDS.2570_mRNA and bin6_SPAdes_re-assembly_contigs.fa_assembly.RAST.CDS.2570 | -
rxn10308_c0: myristoyl-lipoteichoic acid synthesis (n=24), linked, N-acetylglucosamine substituted | 24 UDP-N-acetylglucosamine + Myristoyllipoteichoic acid (n=24), linked, unsubstituted <-> 24 UDP + Myristoyllipoteichoic acid (n=24), linked, N-acetyl-D-glucosamine | cytosol | 2.7.8.- | bin6_SPAdes_re-assembly_contigs.fa_assembly.RAST.CDS.772 and bin6_SPAdes_re-assembly_contigs.fa_assembly.RAST.CDS.772_mRNA | -
rxn06526_c0: protein-dithiol:NADP+ oxidoreductase | NADP + Protein dithiol <-> NADPH + H+ + Protein disulfide | cytosol | 1.8.1.8 | bin6_SPAdes_re-assembly_contigs.fa_assembly.RAST.CDS.2079 and bin6_SPAdes_re-assembly_contigs.fa_assembly.RAST.CDS.2079_mRNA | -
rxn10312_c0: isotetradecanoyl-lipoteichoic acid synthesis (n=24), linked, N-acetylglucosamine substituted | 24 UDP-N-acetylglucosamine + Isotetradecanoyllipoteichoic acid (n=24), linked, unsubstituted <-> 24 UDP + Isotetradecanoyllipoteichoic acid (n=24), linked, N-acetyl-D-glucosamine | cytosol | 2.7.8.- | bin6_SPAdes_re-assembly_contigs.fa_assembly.RAST.CDS.772 and bin6_SPAdes_re-assembly_contigs.fa_assembly.RAST.CDS.772_mRNA | -
rxn10211_c0: palmitoyl-1-acylglycerol-3-phosphate O-acyltransferase | Palmitoyl-CoA + 1-hexadecanoyl-sn-glycerol 3-phosphate -> CoA + 1,2-dihexadecanoyl-sn-glycerol 3-phosphate | cytosol | 2.3.1.51 | bin6_SPAdes_re-assembly_contigs.fa_assembly.RAST.CDS.1979 | -
rxn11663_c0: 4-(phosphonooxy)threonine:NAD oxidoreductase | NAD + 4-(Phosphonooxy)-threonine -> NADH + CO2 + 3-Amino-2-oxopropyl phosphate | cytosol | 1.1.1.262 | bin6_SPAdes_re-assembly_contigs.fa_assembly.RAST.CDS.960 and bin6_SPAdes_re-assembly_contigs.fa_assembly.RAST.CDS.960_mRNA | -
rxn14061_c0: trans,trans,cis-geranylgeranyl-diphosphate:isopentenyl-diphosphategeranylgeranylcistransferase | Isopentenyldiphosphate + trans,trans,cis-Geranylgeranyl diphosphate -> PPi + H+ + ditrans,dicis-Pentaprenyl diphosphate | cytosol | 2.5.1.-, 2.5.1.31 | bin6_SPAdes_re-assembly_contigs.fa_assembly.RAST.CDS.2432 and bin6_SPAdes_re-assembly_contigs.fa_assembly.RAST.CDS.2432_mRNA | -
rxn14333_c0: ditrans,dicis-pentaprenyl-diphosphate:isopentenyl-diphosphatepentaprenylcistransferase | Isopentenyldiphosphate + ditrans,dicis-Pentaprenyl diphosphate -> PPi + H+ + ditrans,tricis-Hexaprenyl diphosphate | cytosol | 2.5.1.-, 2.5.1.31 | bin6_SPAdes_re-assembly_contigs.fa_assembly.RAST.CDS.2432 and bin6_SPAdes_re-assembly_contigs.fa_assembly.RAST.CDS.2432_mRNA | -
rxn14334_c0: ditrans,tricis-hexaprenyl-diphosphate:isopentenyl-diphosphatehexaprenylcistransferase | Isopentenyldiphosphate + ditrans,tricis-Hexaprenyl diphosphate -> PPi + H+ + ditrans,tetracis-Heptaprenyl diphosphate | cytosol | 2.5.1.-, 2.5.1.31 | bin6_SPAdes_re-assembly_contigs.fa_assembly.RAST.CDS.2432 and bin6_SPAdes_re-assembly_contigs.fa_assembly.RAST.CDS.2432_mRNA | -
rxn14040_c0: ditrans,tetracis-heptaprenyl-diphosphate:isopentenyl-diphosphateheptaprenylcistransferase | Isopentenyldiphosphate + ditrans,tetracis-Heptaprenyl diphosphate -> PPi + H+ + ditrans,pentacis-Octaprenyl diphosphate | cytosol | 2.5.1.-, 2.5.1.31 | bin6_SPAdes_re-assembly_contigs.fa_assembly.RAST.CDS.2432 and bin6_SPAdes_re-assembly_contigs.fa_assembly.RAST.CDS.2432_mRNA | -
rxn14011_c0: ditrans,pentacis-octaprenyl-diphosphate:isopentenyl-diphosphateoctaprenylcistransferase | Isopentenyldiphosphate + ditrans,pentacis-Octaprenyl diphosphate -> PPi + H+ + ditrans,hexacis-Nonaprenyl diphosphate | cytosol | 2.5.1.-, 2.5.1.31 | bin6_SPAdes_re-assembly_contigs.fa_assembly.RAST.CDS.2432 and bin6_SPAdes_re-assembly_contigs.fa_assembly.RAST.CDS.2432_mRNA | -
rxn13957_c0: ditrans,hexacis-nonaprenyl-diphosphate:isopentenyl-diphosphatenonaprenylcistransferase | Isopentenyldiphosphate + ditrans,hexacis-Nonaprenyl diphosphate -> PPi + H+ + all trans Decaprenyl diphosphate | cytosol | 2.5.1.-, 2.5.1.31 | bin6_SPAdes_re-assembly_contigs.fa_assembly.RAST.CDS.2432 and bin6_SPAdes_re-assembly_contigs.fa_assembly.RAST.CDS.2432_mRNA | -
rxn05030_c0: di-trans,poly-cis-decaprenyl-diphosphate:isopentenyl-diphosphate undecaprenylcistransferase | Isopentenyldiphosphate + all trans Decaprenyl diphosphate -> PPi + H+ + Bactoprenyl diphosphate | cytosol | 2.5.1.-, 2.5.1.31 | bin6_SPAdes_re-assembly_contigs.fa_assembly.RAST.CDS.2432 and bin6_SPAdes_re-assembly_contigs.fa_assembly.RAST.CDS.2432_mRNA | -
rxn04132_c0: rxn04132 | H2O + 5-Hydroxyisourate -> CO2 + H+ + (R)-Allantoin | cytosol | - | - | -
rxn04133_c0: rxn04133 | H2O + 5-Hydroxyisourate -> CO2 + H+ + Allantoin | cytosol | - | - | -
rxn23589_c0: RXN-13329 | NH3 + Glyoxalate -> H2O + Iminoglycine | cytosol | - | - | -
rxn12008_c0: rxn12008 | all-trans-Heptaprenyl diphosphate + Isopentenyldiphosphate -> Farnesylfarnesylgeraniol + PPi + H+ | cytosol | 2.5.1.- | - | -
rxn10336_c0: stearoyl-cardiolipin synthase | 2 Phosphatidylglycerol dioctadecanoyl -> Glycerol + Stearoylcardiolipin (B. subtilis) | cytosol | - | - | -
rxn13838_c0: Hexadecanoyl-[acyl-carrier protein]:malonyl-CoA  C-acyltransferase | NADH + H+ + Hexadecenoyl-ACP -> NAD + Palmitoyl-ACP | cytosol | - | - | -
rxn02185_c0: 2-Acetolactate pyruvate-lyase (carboxylating) | Pyruvate + 2-Hydroxyethyl-ThPP -> TPP + ALCTT | cytosol | 2.2.1.6 | - | -
rxn02187_c0: 2-Acetolactate methylmutase | ALCTT -> 2-Oxo-3-hydroxyisovalerate | cytosol | 5.4.99.3 | - | -
rxn07193_c0: 3-(indol-3-yl)pyruvate:ferredoxin oxidoreductase (decarboxylating,CoA-indole-acetylating) | CoA + Indolepyruvate + Oxidizedferredoxin <-> CO2 + S-2-(Indol-3-yl)acetyl-CoA + Reducedferredoxin | cytosol | 1.2.7.8 | bin6_SPAdes_re-assembly_contigs.fa_assembly.RAST.CDS.2347 and bin6_SPAdes_re-assembly_contigs.fa_assembly.RAST.CDS.2346 and bin6_SPAdes_re-assembly_contigs.fa_assembly.RAST.CDS.2346_mRNA and bin6_SPAdes_re-assembly_contigs.fa_assembly.RAST.CDS.2347_mRNA | -
rxn05759_c0: hydrogen:ferredoxin oxidoreductase | 2 H+ + 2 Reducedferredoxin <-> 2 Oxidizedferredoxin + H2 | cytosol | 1.12.99.-, 1.12.7.2 | (bin6_SPAdes_re-assembly_contigs.fa_assembly.RAST.CDS.1102 and bin6_SPAdes_re-assembly_contigs.fa_assembly.RAST.CDS.1102_mRNA and bin6_SPAdes_re-assembly_contigs.fa_assembly.RAST.CDS.369 and bin6_SPAdes_re-assembly_contigs.fa_assembly.RAST.CDS.369_mRNA) or (bin6_SPAdes_re-assembly_contigs.fa_assembly.RAST.CDS.28_mRNA and bin6_SPAdes_re-assembly_contigs.fa_assembly.RAST.CDS.28) | -